A KEGG organism pathway
Organism: Bacteroides zhangwenhongii (Prokaryotes > Bacteria > Bacteroidota > Bacteroides)
Derived from the reference map by orthology, which does not show that the pathway is active here.
Only part of this genome's gene assignments is listed here.

Reaction sequence 1 (genes listed for only part of it):
Step 1: Pyruvate => (S)-2-Acetolactate. (S)-2-Acetolactate + CO2 <=> 2 Pyruvate (R00226, EC 2.2.1.6). Catalysed by acetolactate synthase I/III small subunit: ilvN (ACNOHN_23810).
Step 2: (S)-2-Acetolactate <=> 3-Hydroxy-3-methyl-2-oxobutanoic acid (R05071, EC 1.1.1.86). Catalysed by ketol-acid reductoisomerase: ilvC (ACNOHN_23800).
Step 3: 3-Hydroxy-3-methyl-2-oxobutanoic acid => (R)-2,3-Dihydroxy-3-methylbutanoate. (R)-2,3-Dihydroxy-3-methylbutanoate + NADP+ <=> 3-Hydroxy-3-methyl-2-oxobutanoic acid + NADPH + H+ (R04440, EC 1.1.1.86). Catalysed by ketol-acid reductoisomerase: ilvC.
  Alternative to steps 2-3: (S)-2-Acetolactate => (R)-2,3-Dihydroxy-3-methylbutanoate. (R)-2,3-Dihydroxy-3-methylbutanoate + NADP+ <=> (S)-2-Acetolactate + NADPH + H+ (R04439, EC 1.1.1.86). Catalysed by ketol-acid reductoisomerase: ilvC.
Step 4: (R)-2,3-Dihydroxy-3-methylbutanoate => 3-Methyl-2-oxobutanoic acid. (R)-2,3-Dihydroxy-3-methylbutanoate <=> 3-Methyl-2-oxobutanoic acid + H2O (R04441, EC 4.2.1.9). Catalysed by dihydroxy-acid dehydratase: ilvD (ACNOHN_23820).
Step 5: 3-Methyl-2-oxobutanoic acid <=> L-Valine. Reaction R01214.
Step 6: New starting compound: 2-Oxobutanoate => (S)-2-Aceto-2-hydroxybutanoate. Pyruvate + 2-Oxobutanoate <=> (S)-2-Aceto-2-hydroxybutanoate + CO2 (R08648, EC 2.2.1.6). Catalysed by acetolactate synthase I/III small subunit: ilvN.
Step 7: (S)-2-Aceto-2-hydroxybutanoate <=> (R)-3-Hydroxy-3-methyl-2-oxopentanoate (R05069, EC 1.1.1.86). Catalysed by ketol-acid reductoisomerase: ilvC.
Step 8: (R)-3-Hydroxy-3-methyl-2-oxopentanoate => (R)-2,3-Dihydroxy-3-methylpentanoate. (R)-2,3-Dihydroxy-3-methylpentanoate + NADP+ <=> (R)-3-Hydroxy-3-methyl-2-oxopentanoate + NADPH + H+ (R05068, EC 1.1.1.86). Catalysed by ketol-acid reductoisomerase: ilvC.
Step 9: (R)-2,3-Dihydroxy-3-methylpentanoate => (S)-3-Methyl-2-oxopentanoic acid. (R)-2,3-Dihydroxy-3-methylpentanoate <=> (S)-3-Methyl-2-oxopentanoic acid + H2O (R05070, EC 4.2.1.9). Catalysed by dihydroxy-acid dehydratase: ilvD.
Step 10: (S)-3-Methyl-2-oxopentanoic acid <=> L-Isoleucine. Reaction R02199.

Reaction sequence 2 (genes listed for only part of it):
Step 1: 5-Phospho-alpha-D-ribose 1-diphosphate => 1-(5-Phospho-D-ribosyl)-ATP. 1-(5-Phospho-D-ribosyl)-ATP + Diphosphate <=> ATP + 5-Phospho-alpha-D-ribose 1-diphosphate (R01071, EC 2.4.2.17). Catalysed by ATP phosphoribosyltransferase: hisG (ACNOHN_20130).
Step 2: 1-(5-Phospho-D-ribosyl)-ATP => Phosphoribosyl-AMP. 1-(5-Phospho-D-ribosyl)-ATP + H2O <=> Phosphoribosyl-AMP + Diphosphate (R04035, EC 3.6.1.31). Catalysed by phosphoribosyl-AMP cyclohydrolase / phosphoribosyl-ATP pyrophosphohydrolase: hisIE (ACNOHN_14460).
Step 3: Phosphoribosyl-AMP => 5-(5-Phospho-D-ribosylaminoformimino)-1-(5-phosphoribosyl)-imidazole-4-carboxamide. Phosphoribosyl-AMP + H2O <=> 5-(5-Phospho-D-ribosylaminoformimino)-1-(5-phosphoribosyl)-imidazole-4-carboxamide (R04037, EC 3.5.4.19). Catalysed by phosphoribosyl-AMP cyclohydrolase / phosphoribosyl-ATP pyrophosphohydrolase: hisIE.
Step 4: 5-(5-Phospho-D-ribosylaminoformimino)-1-(5-phosphoribosyl)-imidazole-4-carboxamide => N-(5'-Phospho-D-1'-ribulosylformimino)-5-amino-1-(5''-phospho-D-ribosyl)-4-imidazolecarboxamide. Reaction R04640.
Step 5: N-(5'-Phospho-D-1'-ribulosylformimino)-5-amino-1-(5''-phospho-D-ribosyl)-4-imidazolecarboxamide => D-erythro-1-(Imidazol-4-yl)glycerol 3-phosphate. N-(5'-Phospho-D-1'-ribulosylformimino)-5-amino-1-(5''-phospho-D-ribosyl)-4-imidazolecarboxamide + L-Glutamine <=> D-erythro-1-(Imidazol-4-yl)glycerol 3-phosphate + 1-(5'-Phosphoribosyl)-5-amino-4-imidazolecarboxamide + L-Glutamate (R04558, EC 4.3.2.10). Catalysed by imidazole glycerol-phosphate synthase subunit HisF: hisF (ACNOHN_14455); imidazole glycerol-phosphate synthase subunit HisH: hisH (ACNOHN_14445).
Step 6: D-erythro-1-(Imidazol-4-yl)glycerol 3-phosphate => 3-(Imidazol-4-yl)-2-oxopropyl phosphate. D-erythro-1-(Imidazol-4-yl)glycerol 3-phosphate <=> 3-(Imidazol-4-yl)-2-oxopropyl phosphate + H2O (R03457, EC 4.2.1.19). Catalysed by imidazoleglycerol-phosphate dehydratase / histidinol-phosphatase: hisB (ACNOHN_20115).
Step 7: 3-(Imidazol-4-yl)-2-oxopropyl phosphate => L-Histidinol phosphate. L-Histidinol phosphate + 2-Oxoglutarate <=> 3-(Imidazol-4-yl)-2-oxopropyl phosphate + L-Glutamate (R03243, EC 2.6.1.9). Catalysed by histidinol-phosphate aminotransferase: hisC (ACNOHN_20120).
Step 8: L-Histidinol phosphate => L-Histidinol. L-Histidinol phosphate + H2O <=> L-Histidinol + Orthophosphate (R03013, EC 3.1.3.15). Catalysed by imidazoleglycerol-phosphate dehydratase / histidinol-phosphatase: hisB.
Step 9: L-Histidinol => L-Histidinal. L-Histidinol + NAD+ <=> L-Histidinal + NADH + H+ (R03012, EC 1.1.1.23). Catalysed by histidinol dehydrogenase: hisD (ACNOHN_20125).
Step 10: L-Histidinal => L-Histidine. L-Histidinal + H2O + NAD+ <=> L-Histidine + NADH + H+ (R01163, EC 1.1.1.23). Catalysed by histidinol dehydrogenase: hisD.

Reaction sequence 3 (genes listed for only part of it):
Step 1: L-Aspartate => 4-Phospho-L-aspartate. ATP + L-Aspartate <=> ADP + 4-Phospho-L-aspartate (R00480, EC 2.7.2.4). Catalysed by bifunctional aspartokinase / homoserine dehydrogenase 1: thrA (ACNOHN_01330).
Step 2: 4-Phospho-L-aspartate => L-Aspartate 4-semialdehyde. Reaction R02291.
Step 3: L-Aspartate 4-semialdehyde => (2S,4S)-4-Hydroxy-2,3,4,5-tetrahydrodipicolinate. Reaction R10147.
Step 4: (2S,4S)-4-Hydroxy-2,3,4,5-tetrahydrodipicolinate => 2,3,4,5-Tetrahydrodipicolinate. 2,3,4,5-Tetrahydrodipicolinate + NAD+ + H2O <=> (2S,4S)-4-Hydroxy-2,3,4,5-tetrahydrodipicolinate + NADH + H+ (R04198, EC 1.17.1.8). Catalysed by 4-hydroxy-tetrahydrodipicolinate reductase: dapB (ACNOHN_03765). Alternatively: 2,3,4,5-Tetrahydrodipicolinate + NADP+ + H2O <=> (2S,4S)-4-Hydroxy-2,3,4,5-tetrahydrodipicolinate + NADPH + H+ (R04199, EC 1.17.1.8). Catalysed by 4-hydroxy-tetrahydrodipicolinate reductase: dapB.
Step 5: 2,3,4,5-Tetrahydrodipicolinate => L-2-Amino-6-oxoheptanedioate. L-2-Amino-6-oxoheptanedioate <=> 2,3,4,5-Tetrahydrodipicolinate + H2O (R04336). Non-enzymatic.
Step 6: L-2-Amino-6-oxoheptanedioate => meso-2,6-Diaminoheptanedioate. meso-2,6-Diaminoheptanedioate + NADP+ + H2O <=> L-2-Amino-6-oxoheptanedioate + Ammonia + NADPH + H+ (R02755, EC 1.4.1.16). Catalysed by diaminopimelate dehydrogenase: ACNOHN_23475.
Step 7: meso-2,6-Diaminoheptanedioate => L-Lysine. meso-2,6-Diaminoheptanedioate <=> L-Lysine + CO2 (R00451, EC 4.1.1.20). Catalysed by diaminopimelate decarboxylase: ACNOHN_15565.

Reaction sequence 4 (genes listed for only part of it):
Step 1: Pyruvate => (R)-2-Methylmalate. Reaction R07399.
Step 2: (R)-2-Methylmalate => 2-Methylmaleate. (R)-2-Methylmalate <=> 2-Methylmaleate + H2O (R03896, EC 4.2.1.35). Catalysed by 3-isopropylmalate/(R)-2-methylmalate dehydratase large subunit: leuC (ACNOHN_22970); 3-isopropylmalate/(R)-2-methylmalate dehydratase small subunit: leuD (ACNOHN_22965).
Step 3: 2-Methylmaleate => D-erythro-3-Methylmalate. 2-Methylmaleate + H2O <=> D-erythro-3-Methylmalate (R03898, EC 4.2.1.35). Catalysed by 3-isopropylmalate/(R)-2-methylmalate dehydratase large subunit: leuC; 3-isopropylmalate/(R)-2-methylmalate dehydratase small subunit: leuD.
Step 4: D-erythro-3-Methylmalate => 2-Oxobutanoate. 2-Oxobutanoate + CO2 + NADH + H+ <=> D-erythro-3-Methylmalate + NAD+ (R00994, EC 1.1.1.85). Catalysed by 3-isopropylmalate dehydrogenase: leuB (ACNOHN_22955).

Reaction sequence 5 (genes listed for only part of it):
Step 1: L-Aspartate => 4-Phospho-L-aspartate. Reaction R00480 (thrA), as in step 1 of reaction sequence 3.
Step 2: 4-Phospho-L-aspartate => L-Aspartate 4-semialdehyde. Reaction R02291.
Step 3: L-Aspartate 4-semialdehyde => L-Homoserine. L-Homoserine + NAD+ <=> L-Aspartate 4-semialdehyde + NADH + H+ (R01773, EC 1.1.1.3). Catalysed by bifunctional aspartokinase / homoserine dehydrogenase 1: thrA. Alternatively: L-Homoserine + NADP+ <=> L-Aspartate 4-semialdehyde + NADPH + H+ (R01775, EC 1.1.1.3). Catalysed by bifunctional aspartokinase / homoserine dehydrogenase 1: thrA.
Step 4: L-Homoserine => O-Succinyl-L-homoserine. Succinyl-CoA + L-Homoserine <=> CoA + O-Succinyl-L-homoserine (R01777, EC 2.3.1.46). Catalysed by homoserine O-succinyltransferase/O-acetyltransferase: metA (ACNOHN_01375).
Step 5: O-Succinyl-L-homoserine => L-Cystathionine. Reaction R03260.
Step 6: From the product of step 3: L-Homoserine => O-Phospho-L-homoserine. Reaction R01771.
Step 7: O-Phospho-L-homoserine => L-Cystathionine. Reaction R13363.
Step 8: L-Cystathionine => L-Homocysteine. Reaction R01286.
Step 9: L-Homocysteine => L-Methionine. 5-Methyltetrahydrofolate + L-Homocysteine <=> Tetrahydrofolate + L-Methionine (R00946, EC 2.1.1.13). Catalysed by 5-methyltetrahydrofolate--homocysteine methyltransferase: metH (ACNOHN_20245).

Reaction sequence 6 (genes listed for only part of it):
Step 1: Glycerone phosphate <=> D-Glyceraldehyde 3-phosphate. Reaction R01015.
Step 2: D-Glyceraldehyde 3-phosphate <=> 3-Phospho-D-glyceroyl phosphate. D-Glyceraldehyde 3-phosphate + Orthophosphate + NAD+ <=> 3-Phospho-D-glyceroyl phosphate + NADH + H+ (R01061, EC 1.2.1.12). Catalysed by glyceraldehyde 3-phosphate dehydrogenase (phosphorylating): gap (ACNOHN_09795).
Step 3: 3-Phospho-D-glyceroyl phosphate <=> 3-Phospho-D-glycerate. Reaction R01512.
Step 4: 3-Phospho-D-glycerate <=> 2-Phospho-D-glycerate. 2-Phospho-D-glycerate <=> 3-Phospho-D-glycerate (R01518, EC 5.4.2.11, 5.4.2.12). Catalysed by 2,3-bisphosphoglycerate-dependent phosphoglycerate mutase: gpmA (ACNOHN_12605), gpmA (ACNOHN_21575); 2,3-bisphosphoglycerate-independent phosphoglycerate mutase: gpmI (ACNOHN_03095).
Step 5: 2-Phospho-D-glycerate <=> Phosphoenolpyruvate. 2-Phospho-D-glycerate <=> Phosphoenolpyruvate + H2O (R00658, EC 4.2.1.11). Catalysed by enolase 1/2/3: eno (ACNOHN_21425).
Step 6: Phosphoenolpyruvate => Pyruvate. ATP + Pyruvate <=> ADP + Phosphoenolpyruvate (R00200, EC 2.7.1.40). Catalysed by pyruvate kinase: pyk (ACNOHN_06450).

Reaction sequence 7 (genes listed for only part of it):
Step 1: 3-Phospho-D-glycerate <=> 3-Phosphonooxypyruvate. Reaction R01513.
Step 2: 3-Phosphonooxypyruvate <=> O-Phospho-L-serine. O-Phospho-L-serine + 2-Oxoglutarate <=> 3-Phosphonooxypyruvate + L-Glutamate (R04173, EC 2.6.1.52). Catalysed by phosphoserine aminotransferase: serC (ACNOHN_18350).
Step 3: O-Phospho-L-serine => L-Serine. O-Phospho-L-serine + H2O <=> L-Serine + Orthophosphate (R00582, EC 3.1.3.3). Catalysed by phosphoserine phosphatase: serB (ACNOHN_17290).

Reaction sequence 8 (genes listed for only part of it):
Step 1: L-Glutamate => L-Glutamyl 5-phosphate. ATP + L-Glutamate <=> ADP + L-Glutamyl 5-phosphate (R00239, EC 2.7.2.11). Catalysed by glutamate 5-kinase: proB (ACNOHN_02045).
Step 2: L-Glutamyl 5-phosphate => L-Glutamate 5-semialdehyde. Reaction R03313.
Step 3: L-Glutamate 5-semialdehyde => (S)-1-Pyrroline-5-carboxylate. L-Glutamate 5-semialdehyde <=> (S)-1-Pyrroline-5-carboxylate + H2O (R03314). Non-enzymatic.
Step 4: (S)-1-Pyrroline-5-carboxylate => L-Proline. L-Proline + NADP+ <=> (S)-1-Pyrroline-5-carboxylate + NADPH + H+ (R01251, EC 1.5.1.2). Catalysed by pyrroline-5-carboxylate reductase: proC (ACNOHN_01915).

Further reactions:
  LL-2,6-Diaminoheptanedioate <=> meso-2,6-Diaminoheptanedioate (R02735, EC 5.1.1.7). Catalysed by diaminopimelate epimerase: dapF (ACNOHN_15185).
  N-Acetyl-L-glutamate => N-Acetyl-L-glutamate 5-phosphate. ATP + N-Acetyl-L-glutamate <=> ADP + N-Acetyl-L-glutamate 5-phosphate (R02649, EC 2.7.2.8). Catalysed by acetylglutamate kinase: argB (ACNOHN_03185).
  N-Acetyl-L-glutamate 5-phosphate => N-Acetyl-L-glutamate 5-semialdehyde. N-Acetyl-L-glutamate 5-semialdehyde + Orthophosphate + NADP+ <=> N-Acetyl-L-glutamate 5-phosphate + NADPH + H+ (R03443, EC 1.2.1.38). Catalysed by N-acetyl-gamma-glutamyl-phosphate reductase: argC (ACNOHN_01905).
  N-(L-Arginino)succinate => L-Arginine + Fumarate. N-(L-Arginino)succinate <=> Fumarate + L-Arginine (R01086, EC 4.3.2.1). Catalysed by argininosuccinate lyase: argH (ACNOHN_01975).
  2-Dehydro-3-deoxy-D-arabino-heptonate 7-phosphate => 3-Dehydroquinate. 2-Dehydro-3-deoxy-D-arabino-heptonate 7-phosphate <=> 3-Dehydroquinate + Orthophosphate (R03083, EC 4.2.3.4). Catalysed by 3-dehydroquinate synthase: aroB (ACNOHN_08720).
  3-Dehydroquinate => 3-Dehydroshikimate. 3-Dehydroquinate <=> 3-Dehydroshikimate + H2O (R03084, EC 4.2.1.10). Catalysed by 3-dehydroquinate dehydratase II: aroQ (ACNOHN_06445).
  5-O-(1-Carboxyvinyl)-3-phosphoshikimate => Chorismate. 5-O-(1-Carboxyvinyl)-3-phosphoshikimate <=> Chorismate + Orthophosphate (R01714, EC 4.2.3.5). Catalysed by chorismate synthase: aroC (ACNOHN_23850).
  L-Methionine => S-Adenosyl-L-methionine. Orthophosphate + Diphosphate + S-Adenosyl-L-methionine <=> ATP + L-Methionine + H2O (R00177, EC 2.5.1.6). Catalysed by S-adenosylmethionine synthetase: metK (ACNOHN_04300).
  Indoleglycerol phosphate => L-Tryptophan. L-Serine + Indoleglycerol phosphate <=> L-Tryptophan + D-Glyceraldehyde 3-phosphate + H2O (R02722, EC 4.2.1.20). Catalysed by tryptophan synthase alpha chain: trpA (ACNOHN_15100).
  D-Erythrose 4-phosphate + D-Fructose 6-phosphate <=> Sedoheptulose 7-phosphate + D-Glyceraldehyde 3-phosphate. Sedoheptulose 7-phosphate + D-Glyceraldehyde 3-phosphate <=> D-Erythrose 4-phosphate + D-Fructose 6-phosphate (R08575, EC 2.2.1.2). Catalysed by transaldolase: fsa (ACNOHN_21565).
  D-Ribulose 5-phosphate <=> D-Ribose 5-phosphate. D-Ribose 5-phosphate <=> D-Ribulose 5-phosphate (R01056, EC 5.3.1.6). Catalysed by ribose 5-phosphate isomerase B: rpiB (ACNOHN_19765).
  O-Phospho-L-homoserine => L-Threonine. O-Phospho-L-homoserine + H2O <=> L-Threonine + Orthophosphate (R01466, EC 4.2.3.1). Catalysed by threonine synthase: thrC (ACNOHN_01320).
  D-Fructose 6-phosphate <=> D-Fructose 1,6-bisphosphate. ATP + D-Fructose 6-phosphate <=> ADP + D-Fructose 1,6-bisphosphate (R00756, EC 2.7.1.11). Catalysed by 6-phosphofructokinase 1: pfkA (ACNOHN_12590), pfkA (ACNOHN_23750).
  Phenylpyruvate => L-Phenylalanine. L-Phenylalanine + 2-Oxoglutarate <=> Phenylpyruvate + L-Glutamate (R00694, EC 2.6.1.9). Catalysed by histidinol-phosphate aminotransferase: hisC.
  3-(4-Hydroxyphenyl)pyruvate => L-Tyrosine. L-Tyrosine + 2-Oxoglutarate <=> 3-(4-Hydroxyphenyl)pyruvate + L-Glutamate (R00734, EC 2.6.1.9). Catalysed by histidinol-phosphate aminotransferase: hisC.
  Isocitrate => 2-Oxoglutarate. Isocitrate + NADP+ <=> 2-Oxoglutarate + CO2 + NADPH + H+ (R00267, EC 1.1.1.42). Catalysed by isocitrate dehydrogenase: icd (ACNOHN_23785).
  O-Acetyl-L-serine + Hydrogen sulfide => L-Cysteine. O-Acetyl-L-serine + Hydrogen sulfide <=> L-Cysteine + Acetate (R00897, EC 2.5.1.47). Catalysed by cysteine synthase: cysK (ACNOHN_04945), cysK (ACNOHN_22940).
  alpha-Isopropylmalate => (2R,3S)-3-Isopropylmalate. (2R,3S)-3-Isopropylmalate <=> alpha-Isopropylmalate (R10170, EC 4.2.1.33). Catalysed by 3-isopropylmalate/(R)-2-methylmalate dehydratase large subunit: leuC; 3-isopropylmalate/(R)-2-methylmalate dehydratase small subunit: leuD.
  (2R,3S)-3-Isopropylmalate => 4-Methyl-2-oxopentanoate. (2R,3S)-3-Isopropylmalate + NAD+ <=> 4-Methyl-2-oxopentanoate + CO2 + NADH + H+ (R10052, EC 1.1.1.85). Catalysed by 3-isopropylmalate dehydrogenase: leuB.
  L-Aspartate => L-Alanine. L-Aspartate <=> L-Alanine + CO2 (R00397, EC 4.1.1.12). Catalysed by aspartate 4-decarboxylase: aspD (ACNOHN_16470).
  L-Aspartate => L-Asparagine. ATP + L-Aspartate + Ammonia <=> AMP + Diphosphate + L-Asparagine (R00483, EC 6.3.1.1). Catalysed by aspartate--ammonia ligase: asnA (ACNOHN_24340).
  L-Aspartate => L-Asparagine. ATP + L-Aspartate + L-Glutamine + H2O <=> AMP + Diphosphate + L-Asparagine + L-Glutamate (R00578, EC 6.3.5.4). Catalysed by asparagine synthase (glutamine-hydrolysing): asnB (ACNOHN_15200).
  L-Glutamine => L-Glutamate. 2 L-Glutamate + NADP+ <=> L-Glutamine + 2-Oxoglutarate + NADPH + H+ (R00114, EC 1.4.1.13). Catalysed by glutamate synthase (NADPH) large chain: gltB (ACNOHN_15210).
  Glycine <=> L-Serine. 5,10-Methylenetetrahydrofolate + Glycine + H2O <=> Tetrahydrofolate + L-Serine (R00945, EC 2.1.2.1). Catalysed by glycine hydroxymethyltransferase: glyA (ACNOHN_16485).
  (S)-1-Pyrroline-5-carboxylate => L-Proline. L-Proline + NAD+ <=> (S)-1-Pyrroline-5-carboxylate + NADH + H+ (R01248, EC 1.5.1.2). Catalysed by pyrroline-5-carboxylate reductase: proC.
  O-Phospho-L-serine => L-Cysteine. O-Phospho-L-serine + Hydrogen sulfide <=> L-Cysteine + Orthophosphate (R07274, EC 2.5.1.47). Catalysed by cysteine synthase: cysK.
  L-Histidinol => L-Histidine. L-Histidinol + 2 NAD+ + H2O <=> L-Histidine + 2 NADH + 2 H+ (R01158, EC 1.1.1.23). Catalysed by histidinol dehydrogenase: hisD.

The pathway described above: Biosynthesis of amino acids - Bacteroides zhangwenhongii
KEGG pathway bza01230
Class: Pathway map

Modules complete in this genome:
  Lysine biosynthesis, DAP dehydrogenase pathway, aspartate => lysine (M00526)
  Lysine biosynthesis, DAP aminotransferase pathway, aspartate => lysine (M00527)
  Valine/isoleucine biosynthesis, pyruvate => valine / 2-oxobutanoate => isoleucine (M00019)
  Cysteine biosynthesis, serine => cysteine (M00021)
  Tryptophan biosynthesis, chorismate => tryptophan (M00023)
  Histidine biosynthesis, PRPP => histidine (M00026)
  Citrate cycle, first carbon oxidation, oxaloacetate => 2-oxoglutarate (M00010)
  Pentose phosphate pathway, non-oxidative phase, fructose-6P => ribose-5P (M00007)
  Isoleucine biosynthesis, pyruvate => 2-oxobutanoate (M00535)
  Leucine biosynthesis, 2-oxoisovalerate => 2-oxoisocaproate (M00432)
